66370.0 (lanl/friendlyNets): Purine metabolism
Organism: Streptomyces flaveus
73 reactions and 91 genes.
The model file names no subsystems; reactions are grouped by the subsystem or pathway that their identifiers have in BiGG, VMH, KEGG or MetaCyc, so a group may be only a fragment of its pathway.

reaction | equation | compartment | EC | gene rule | PMID
XTP pyrophosphohydrolase | XTP + H2O → XMP + PPi + 2 H+ | cytosol | 3.6.1.-, 3.6.1.19, 3.6.1.66 | GGK48442.1 | -
Xanthosine-5'-phosphate:L-glutamine amido-ligase (AMP-forming) | H2O + ATP + L-Glutamine + XMP → PPi + AMP + L-Glutamate + 3 H+ + GMP | cytosol | 6.3.5.2 | GGK68053.1 or GGK68053.1 | -
Guanosine 5'-monophosphate phosphohydrolase | GMP + H2O → Guanosine + Phosphate | cytosol | 3.1.3.5 | GGK91291.1 or GGK70506.1 or GGK68682.1 or GGL15869.1 | -
guanosine:phosphate alpha-D-ribosyltransferase | Phosphate + Guanosine ⇌ Guanine + Ribose 1-phosphate | cytosol | 2.4.2.1, 2.4.2.15 | GGK66632.1 or GGK55218.1 | -
GMP:diphosphate 5-phospho-alpha-D-ribosyltransferase | PRPP + Guanine → PPi + H+ + GMP | cytosol | 2.4.2.22, 2.4.2.7, 2.4.2.8 | GGL06398.1 | -
ATP:GMP phosphotransferase | ATP + H+ + GMP ⇌ ADP + GDP | cytosol | 2.7.4.8 | GGK99055.1 or GGK60869.1 | -
Deoxyguanosine:orthophosphate ribosyltransferase | Phosphate + Deoxyguanosine ⇌ Guanine + deoxyribose-1-phosphate | cytosol | 2.4.2.1, 2.4.2.4 | GGK66632.1 or GGK55218.1 | -
Guanine aminohydrolase | H2O + H+ + Guanine → NH3 + XAN | cytosol | 3.5.4.3 | GGK76415.1 | -
hypoxanthine:NAD+ oxidoreductase | H2O + NAD + HYXN ⇌ XAN + NADH + H+ | cytosol | 1.17.1.4 | GGK48633.1 or GGK79769.1 or GGK85132.1 or GGK67042.1 or GGL07915.1 or GGL18269.1 or GGK70246.1 or GGK79755.1 or GGK48637.1 or GGK79752.1 or GGK48641.1 | -
xanthine:NAD+ oxidoreductase | H2O + NAD + XAN → Urate + NADH + H+ | cytosol | 1.1.1.204, 1.17.1.4 | ((GGK48633.1 or GGK79769.1) and (GGK79755.1 or GGK48637.1) and (GGK79752.1 or GGK48641.1)) or GGK85132.1 or GGK67042.1 or GGL07915.1 or GGL18269.1 or GGK70246.1 | -
Xanthosine:orthophosphate ribosyltransferase | Phosphate + Xanthosine ⇌ XAN + Ribose 1-phosphate | cytosol | 2.4.2.-, 2.4.2.1 | GGK66632.1 or GGK55218.1 | -
inosine:phosphate alpha-D-ribosyltransferase | Inosine + Phosphate ⇌ Ribose 1-phosphate + HYXN | cytosol | 2.4.2.1, 2.4.2.15 | GGK66632.1 or GGK55218.1 | -
IMP:diphosphate phospho-D-ribosyltransferase | PRPP + HYXN → IMP + PPi + H+ | cytosol | 2.4.2.8 | GGL06398.1 | -
IMP:L-aspartate ligase (GDP-forming) | GTP + L-Aspartate + IMP → Phosphate + GDP + 2 H+ + Adenylosuccinate | cytosol | 6.3.4.4 | GGK97819.1 | -
N6-(1,2-dicarboxyethyl)AMP AMP-lyase (fumarate-forming) | Adenylosuccinate ⇌ AMP + Fumarate | cytosol | 4.3.2.2 | GGK83020.1 or GGK83020.1 | -
1-(5'-Phosphoribosyl)-5-amino-4-(N-succinocarboxamide)-imidazole AMP-lyase | SAICAR ⇌ H+ + Fumarate + AICAR | cytosol | 4.3.2.2 | GGK83020.1 | -
1-(5'-Phosphoribosyl)-5-amino-4-imidazolecarboxamide:pyrophosphate phosphoribosyltransferase | AICAR + PPi + H+ ⇌ 5-Amino-4-imidazolecarboxyamide + PRPP | cytosol | 2.4.2.7 | GGK80852.1 | -
AMP:diphosphate phospho-D-ribosyltransferase | PRPP + Adenine → PPi + AMP + H+ | cytosol | 2.4.2.7, 2.4.2.8 | GGK80852.1 | -
5-phosphoribosylamine:diphosphate phospho-alpha-D-ribosyltransferase (glutamate-amidating) | H2O + L-Glutamine + PRPP → 5-Phosphoribosylamine + PPi + L-Glutamate + H+ | cytosol | 2.4.2.14 | GGL12427.1 | -
5-Phospho-D-ribosylamine:glycine ligase (ADP-forming) | ATP + Glycine + 5-Phosphoribosylamine → ADP + Phosphate + H+ + GAR | cytosol | 6.3.4.13 | GGL12283.1 | -
10-Formyltetrahydrofolate:5'-phosphoribosylglycinamide formyltransferase | 10-Formyltetrahydrofolate + GAR ⇌ H+ + Tetrahydrofolate + N-Formyl-GAR | cytosol | 2.1.2.2 | GGK67797.1 | -
10-Formyltetrahydrofolate:5'-phosphoribosyl-5-amino-4-imidazolecarboxamide formyltransferase | 10-Formyltetrahydrofolate + AICAR ⇌ Tetrahydrofolate + FAICAR | cytosol | 2.1.2.3 | GGK67791.1 | -
IMP 1,2-hydrolase (decyclizing) | H2O + IMP ⇌ FAICAR | cytosol | 2.1.2.3, 3.5.4.10 | GGK67791.1 | -
5'-Phosphoribosylformylglycinamide:L-glutamine amido-ligase (ADP-forming) | H2O + ATP + L-Glutamine + N-Formyl-GAR → ADP + Phosphate + L-Glutamate + H+ + 5'-Phosphoribosylformylglycinamidine | cytosol | 6.3.5.3 | GGL12406.1 and GGL12397.1 and GGL12390.1 | -
2-(Formamido)-N1-(5-phosphoribosyl)acetamidine cyclo-ligase (ADP-forming) | 5'-Phosphoribosylformylglycinamidine + ATP → AIR + ADP + Phosphate + H+ | cytosol | 6.3.3.1 | GGL12431.1 | -
5-amino-1-(5-phospho-D-ribosyl)imidazole:carbon-dioxide ligase (ADP-forming) | ATP + H2CO3 + AIR → ADP + Phosphate + H+ + 5-phosphoribosyl-5-carboxyaminoimidazole | cytosol | 6.3.4.18 | GGK68412.1 | -
5-carboxyamino-1-(5-phospho-D-ribosyl)imidazole carboxymutase | 5-phosphoribosyl-5-carboxyaminoimidazole ⇌ 5'-Phosphoribosyl-4-carboxy-5-aminoimidazole | cytosol | 5.4.99.18 | GGK68405.1 | -
1-(5-Phosphoribosyl)-5-amino-4-carboxyimidazole:L-aspartate ligase (ADP-forming) | 5'-Phosphoribosyl-4-carboxy-5-aminoimidazole + ATP + L-Aspartate → SAICAR + ADP + Phosphate + H+ | cytosol | 6.3.2.6 | GGL12307.1 | -
Inosine 5'-monophosphate phosphohydrolase | H2O + IMP → Phosphate + Inosine | cytosol | 3.1.3.5, 3.1.3.99 | GGK91291.1 or GGK70506.1 or GGK68682.1 or GGL15869.1 | -
IMP:NAD+ oxidoreductase | H2O + NAD + IMP ⇌ NADH + H+ + XMP | cytosol | 1.1.1.205 | GGK99186.1 or GGK68272.1 or GGK68264.1 | -
Xanthosine 5'-phosphate phosphohydrolase | H2O + XMP → Xanthosine + Phosphate | cytosol | 3.1.3.5 | GGK91291.1 or GGK70506.1 or GGK68682.1 or GGL15869.1 | -
Deoxyinosine:orthophosphate ribosyltransferase | Deoxyinosine + Phosphate ⇌ HYXN + deoxyribose-1-phosphate | cytosol | 2.4.2.1, 2.4.2.4 | GGK66632.1 or GGK55218.1 | -
Deoxyadenosine:orthophosphate ribosyltransferase | Deoxyadenosine + Phosphate ⇌ Adenine + deoxyribose-1-phosphate | cytosol | 2.4.2.1 | GGK66632.1 or GGK55218.1 | -
Adenosine:phosphate alpha-D-ribosyltransferase | Phosphate + Adenosine ⇌ Adenine + Ribose 1-phosphate | cytosol | 2.4.2.1 | GGK66632.1 or GGK55218.1 | -
guanosine-3',5'-bis(diphosphate) 3'-diphosphohydrolase | Guanosine 3',5'-bis(diphosphate) + H2O → PPi + GDP | cytosol | 3.1.7.2 | GGK80844.1 or GGK89851.1 or GGK45838.1 | -
ATP:AMP phosphotransferase | ATP + AMP + H+ ⇌ 2 ADP | cytosol | 2.7.4.3 | GGK94814.1 or GGK47484.1 or GGL16657.1 | -
ATP:GDP phosphotransferase | ATP + GDP ⇌ ADP + GTP | cytosol | 2.7.4.6 | GGK45738.1 | -
Adenosine 5'-monophosphate phosphohydrolase | H2O + AMP → Adenosine + Phosphate | cytosol | 3.1.3.5 | GGK91291.1 | -
ATP:adenosine 5'-phosphotransferase | ATP + Adenosine → ADP + AMP + H+ | cytosol | 2.7.1.20, 2.7.1.74 | GGK76311.1 or GGK56676.1 | -
Adenosine aminohydrolase | H2O + H+ + Adenosine → NH3 + Inosine | cytosol | 3.5.4.4 | GGK66724.1 or GGK94461.1 or GGK45368.1 | -
ATP:IDP phosphotransferase | IDP + ATP ⇌ ADP + ITP | cytosol | 2.7.4.6 | GGK45738.1 | -
Inosine 5'-triphosphate pyrophosphohydrolase | ITP + H2O → PPi + 2 H+ + IMP | cytosol | 3.6.1.-, 3.6.1.19, 3.6.1.8 | GGK48442.1 | -
ADPribose ribophosphohydrolase | ADPribose + H2O → AMP + 2 H+ + ribose-5-phosphate | cytosol | 3.6.1.-, 3.6.1.13, 3.6.1.21 | GGL12930.1 | -
2'-Deoxyadenosine 5'-diphosphate:oxidized-thioredoxin 2'-oxidoreductase | ADP + trdrd → H2O + dADP + trdox | cytosol | 1.17.4.1 | GGK53002.1 or GGK52999.1 | -
ATP:dAMP phosphotransferase | dAMP + ATP + H+ ⇌ ADP + dADP | cytosol | 2.7.4.11, 2.7.4.3 | GGK94814.1 or GGK47484.1 or GGL16657.1 | -
dATP:pyruvate 2-O-phosphotransferase | Pyruvate + dATP ⇌ Phosphoenolpyruvate + H+ + dADP | cytosol | 2.7.1.40 | GGK57880.1 or GGK51148.1 | -
dGTP:pyruvate 2-O-phosphotransferase | dGTP + Pyruvate ⇌ dGDP + Phosphoenolpyruvate + H+ | cytosol | 2.7.1.40 | GGK57880.1 or GGK51148.1 | -
ATP:(d)GMP phosphotransferase | ATP + H+ + dGMP ⇌ ADP + dGDP | cytosol | 2.7.4.12, 2.7.4.8 | GGK99055.1 or GGK60869.1 | -
ATP:dGDP phosphotransferase | ATP + dGDP ⇌ ADP + dGTP | cytosol | 2.7.4.6 | GGK45738.1 | -
2'-Deoxyguanosine 5'-triphosphate diphosphohydrolase | H2O + dGTP → PPi + 2 H+ + dGMP | cytosol | 3.6.1.-, 3.6.1.19 | GGK68737.1 | -
2'-Deoxyguanosine 5'-monophosphate phosphohydrolase | dGMP + H2O → Deoxyguanosine + Phosphate | cytosol | 3.1.3.5 | GGK70506.1 or GGK68682.1 or GGL15869.1 or GGK91291.1 | -
ATP:dADP phosphotransferase | ATP + dADP ⇌ ADP + dATP | cytosol | 2.7.4.6 | GGK45738.1 | -
ATP:sulfate adenylyltransferase | ATP + Sulfate → PPi + APS | cytosol | 2.7.7.4 | GGK93129.1 | -
ATP:adenylylsulfate 3'-phosphotransferase | ATP + APS → 3-phosphoadenylylsulfate + ADP + H+ | cytosol | 2.7.1.25 | GGK98945.1 or GGL18116.1 | -
GTP:pyruvate 2-O-phosphotransferase | Pyruvate + GTP → GDP + Phosphoenolpyruvate + H+ | cytosol | 2.7.1.40 | GGK57880.1 or GGK51148.1 | -
ATP:GTP 3'-diphosphotransferase | ATP + GTP → Guanosine 5'-triphosphate,3'-diphosphate + AMP + 2 H+ | cytosol | 2.7.6.5 | GGK80844.1 or GGK89851.1 | -
ATP diphosphate-lyase (cyclizing; 3',5'-cyclic-AMP-forming) | ATP → cAMP + PPi + H+ | cytosol | 4.6.1.1 | GGK67495.1 or GGK66539.1 | -
2',3'-Cyclic AMP 3'-nucleotidohydrolase | 2',3'-Cyclic AMP + H2O → 3'-AMP + H+ | cytosol | 3.1.4.16 | GGK57860.1 | -
2',3'-Cyclic GMP 3'-nucleotidohydrolase | 2',3'-Cyclic GMP + H2O → Gp + H+ | cytosol | 3.1.4.16 | GGK57860.1 | -
GTP phosphohydrolase (vesicle-releasing) | H2O + GTP → Phosphate + GDP + H+ | cytosol | 3.6.1.15, 3.6.1.5, 3.6.5.1 | GGK53102.1 or GGK79657.1 | -
2'-Deoxyadenosine 5'-monophosphate phosphohydrolase | H2O + dAMP → Phosphate + Deoxyadenosine | cytosol | 3.1.3.5 | GGK91291.1 or GGK70506.1 or GGK68682.1 or GGL15869.1 | -
Deoxyadenosine aminohydrolase | H2O + H+ + Deoxyadenosine → NH3 + Deoxyinosine | cytosol | 3.5.4.4 | GGK66724.1 or GGK94461.1 or GGK45368.1 | -
GTP diphosphohydrolase (diphosphate-forming) | H2O + GTP → PPi + 2 H+ + GMP | cytosol | 3.6.1.19, 3.6.1.8 | GGK68737.1 | -
2'-Deoxyguanosine 5'-diphosphate:oxidized-thioredoxin 2'-oxidoreductase | GDP + trdrd → H2O + dGDP + trdox | cytosol | 1.17.4.1 | GGK53002.1 or GGK52999.1 or GGK70614.1 or GGL02256.1 or GGK50924.1 or GGK89751.1 or GGK64715.1 | -
ATP:carbamate phosphotransferase | ATP + CO2 + NH3 ⇌ ADP + 2 H+ + Carbamoylphosphate | cytosol | 2.7.2.2 | GGK96051.1 | -
ATP diphosphohydrolase (diphosphate-forming) | H2O + ATP → PPi + AMP + 2 H+ | cytosol | 3.6.1.8 | GGK68737.1 | -
5-Hydroxyisourate amidohydrolase | 5-Hydroxyisourate + H2O → 5-Hydroxy-2-oxo-4-ureido-2,5-dihydro-1H-imidazole-5-carboxylate + H+ | cytosol | 3.5.2.17 | GGK76424.1 | -
5-hydroxy-2-oxo-4-ureido-2,5-dihydro-1H-imidazole-5-carboxylate carboxy-lyase [(S)-allantoin-forming] | H+ + 5-Hydroxy-2-oxo-4-ureido-2,5-dihydro-1H-imidazole-5-carboxylate → (S)-(+)-allantoin + CO2 | cytosol | 4.1.1.97 | GGK76427.1 | -
(S)(+)-Allantoin amidohydrolase | H2O + (S)-(+)-allantoin → H+ + Allantoate | cytosol | 3.5.2.5 | GGK76060.1 | -
Allantoate amidinohydrolase | Allantoate + H2O ⇌ Ureidoglycolate + Urea | cytosol | 3.5.3.4 | GGK76055.1 | -
Urea amidohydrolase | H2O + 2 H+ + Urea → CO2 + 2 NH3 | cytosol | 3.5.1.5 | ((GGK83259.1 or GGK48181.1 or GGL14559.1) and (GGK83257.1 or GGL14561.1) and (GGK48184.1 or GGK83253.1 or GGL14561.1)) or ((GGK89509.1 or GGK83298.1 or GGK48173.1) and (GGK48168.1 or GGK89519.1 or GGK83307.1) and (GGK48178.1 or GGK83286.1)) | -
rxn04457 | 5-Hydroxy-2-oxo-4-ureido-2,5-dihydro-1H-imidazole-5-carboxylate → (R)-Allantoin + CO2 | cytosol | - | - | -
2'-Deoxyinosine-5'-triphosphate pyrophosphohydrolase | dITP + H2O → dIMP + PPi + 2 H+ | cytosol | 3.6.1.-, 3.6.1.19 | GGK48442.1 | -

Genes: GGL06398.1, GGK66632.1, GGK55218.1, GGK83020.1, GGK80852.1, GGK48633.1, GGK79769.1, GGK85132.1, GGK67042.1, GGL07915.1, GGL18269.1, GGK70246.1, GGK79755.1, GGK48637.1, GGK79752.1, GGK48641.1, GGK48442.1, GGK98945.1, GGL18116.1, GGK80844.1, GGK89851.1, GGK45838.1, GGK94814.1, GGK47484.1, GGL16657.1, GGK91291.1, GGK70506.1, GGK68682.1, GGL15869.1, GGK57880.1, GGK51148.1, GGK68053.1, GGK76055.1, GGL12427.1, GGK45738.1, GGK97819.1, GGK99055.1, GGK60869.1, GGL12307.1, GGK67791.1, GGK68405.1, GGL12930.1, GGL12283.1, GGK53002.1, GGK52999.1, GGK93129.1, GGK67495.1, GGK66539.1, GGK83259.1, GGK48181.1, GGL14559.1, GGK83257.1, GGL14561.1, GGK48184.1, GGK83253.1, GGK89509.1, GGK83298.1, GGK48173.1, GGK48168.1, GGK89519.1, GGK83307.1, GGK48178.1, GGK83286.1, GGL12431.1, GGK57860.1, GGK99186.1, GGK68272.1, GGK68264.1, GGK53102.1, GGK79657.1, GGK68737.1, GGL12406.1, GGL12397.1, GGL12390.1, GGK76311.1, GGK56676.1, GGK70614.1, GGL02256.1, GGK50924.1, GGK89751.1, GGK64715.1, GGK96051.1, GGK76424.1, GGK76415.1, GGK68412.1, GGK67797.1, GGK66724.1, GGK94461.1, GGK45368.1, GGK76427.1, GGK76060.1